Tyrosine metabolism in Escherichia coli O157 H7 str 1125
Subsystem of AGORA2 Escherichia coli O157 H7 str 1125, a genome-scale metabolic model of Escherichia coli O157 H7 str 1125, version 2.01. It holds 5 reactions and 6 genes.

1. Arogenate dehydrogenase (NAD+), EC 1.3.1.43
   L-Arogenate + NAD+ <=> CO2 + NADH + L-tyrosine  (cytosol)
   Genes: 997825.3.1788_10_23.peg

2. 2-iminoacetate synthase
   S-Adenosyl-L-methionine + NADPH + L-tyrosine <=> 5-Deoxyadenosine + H+ + Iminoglycine + L-methionine + NADP+ + p-Cresol  (cytosol)
   Genes: 997825.3.135.peg

3. Tyrosine Transaminase, EC 2.6.1.1, 2.6.1.5, 2.6.1.57, 2.6.1.9
   2-Oxoglutarate + L-tyrosine <=> 3-(4-hydroxyphenyl)pyruvate + L-glutamate  (cytosol)
   Genes: 997825.3.272_20.peg or 997825.3.3096_16.peg or 997825.3.5122_16_21.peg or 997825.3.5122_16_21.peg

4. prephenate dehydrogenase, EC 1.3.1.12
   NAD+ + Prephenate => 3-(4-hydroxyphenyl)pyruvate + CO2 + NADH  (cytosol)
   Genes: 997825.3.1788_10_23.peg

5. PrephenateNADP+ oxidoreductase(decarboxylating), EC 1.3.1.13
   NADP+ + Prephenate => 3-(4-hydroxyphenyl)pyruvate + CO2 + NADPH  (cytosol)
   Genes: ECF_RS17130

Genes: 997825.3.135.peg, 997825.3.1788_10_23.peg, ECF_RS17130, 997825.3.272_20.peg, 997825.3.3096_16.peg, 997825.3.5122_16_21.peg